One subsystem of KBase model GCF_001572725.1, a genome-scale metabolic model of Serratia rubidaea: 10 reactions and 9 genes.
The model file names no subsystems; reactions are grouped by the subsystem or pathway that their identifiers have in BiGG, VMH, KEGG or MetaCyc, so a group may be only a fragment of its pathway.

1. rxn01203, EC 4.1.2.-
   2,4-Dihydroxyhept-2-enedioate -> Pyruvate + 4-Oxobutanoate  (cytosol)
   Genes: AXX16_RS22345
   KEGG R01647

2. 3-Hydroxyphenylacetate,NADH:oxygen oxidoreductase (3-hydroxylating), EC 1.14.13.3, 1.14.14.9
   NADH + O2 + H+ + 3-Hydroxyphenylacetate -> H2O + NAD + Homoprotocatechuate  (cytosol)
   Genes: AXX16_RS22330
   KEGG R03299

3. 3,4-Dihydroxyphenylacetate:oxygen 2,3-oxidoreductase (decyclizing), EC 1.13.11.15
   O2 + Homoprotocatechuate -> H+ + 5-Carboxymethyl-2-hydroxymuconic semialdehyde  (cytosol)
   Genes: AXX16_RS22360
   KEGG R03303

4. 5-carboxymethyl-2-hydroxymuconic-semialdehyde:NAD+ oxidoreductase, EC 1.1.1.312, 1.2.1.45, 1.2.1.60
   H2O + NAD + 5-Carboxymethyl-2-hydroxymuconic semialdehyde -> NADH + 2 H+ + 5-Carboxymethyl-2-hydroxymuconate  (cytosol)
   Genes: AXX16_RS22365
   KEGG R04418

5. 5-Carboxymethyl-2-hydroxymuconate delta2,delta4-2-oxo,delta3-isomerase, EC 5.3.3.10
   5-Carboxymethyl-2-hydroxymuconate <-> 5-Carboxy-2-oxohept-3-enedioate  (cytosol)
   Genes: AXX16_RS22355
   KEGG R04379

6. 5-Oxopent-3-ene-1,2,5-tricarboxylate carboxy-lyase, EC 4.1.1.68
   H+ + 5-Carboxy-2-oxohept-3-enedioate -> CO2 + 2-Hydroxyhepta-2,4-dienedioate  (cytosol)
   Genes: AXX16_RS22375 and AXX16_RS22370
   KEGG R04380

7. rxn02885, EC 5.3.2.M1, 5.3.3.-
   2-Hydroxyhepta-2,4-dienedioate -> 2-Oxohept-3-enedioate  (cytosol)
   Genes: AXX16_RS22375 and AXX16_RS22370
   KEGG R04134

8. L-tyrosine carboxy-lyase (tyramine-forming), EC 4.1.1.25, 4.1.1.28
   H+ + L-Tyrosine -> CO2 + Tyramine  (cytosol)
   Genes: AXX16_RS10925
   KEGG R00736

9. rxn02883, EC 4.2.1.-
   2,4-Dihydroxyhept-2-enedioate -> H2O + 2-Oxohept-3-enedioate  (cytosol)
   Genes: AXX16_RS22350
   KEGG R04132

10. 4-hydroxyphenylacetate,NADH:oxygen oxidoreductase (3-hydroxylating), EC 1.14.13.3, 1.14.14.9
   NADH + O2 + H+ + 4-Hydroxyphenylacetate -> H2O + NAD + Homoprotocatechuate  (cytosol)
   Genes: AXX16_RS22330
   KEGG R02698

Genes: AXX16_RS22375, AXX16_RS22370, AXX16_RS22345, AXX16_RS22355, AXX16_RS22360, AXX16_RS22365, AXX16_RS22330, AXX16_RS10925, AXX16_RS22350

Subsystem: Tyrosine metabolism